Arginine and proline metabolism - Listeria monocytogenes M7 (serotype 4a)
KEGG pathway lmq00330
Organism: Listeria monocytogenes M7 (serotype 4a) (Prokaryotes > Bacteria > Bacilli > Listeria)
Genes are placed on KEGG's reference pathway by orthology. The organism may not use every step.
Class: Metabolism > Amino acid metabolism

## Proline biosynthesis, glutamate => proline (module M00015, complete in this genome)
(1) L-Glutamate => L-Glutamyl 5-phosphate. ATP + L-Glutamate <=> ADP + L-Glutamyl 5-phosphate (R00239, EC 2.7.2.11). Catalysed by glutamate 5-kinase: proB (LMM7_1343).
(2) L-Glutamyl 5-phosphate => L-Glutamate 5-semialdehyde. L-Glutamate 5-semialdehyde + Orthophosphate + NADP+ <=> L-Glutamyl 5-phosphate + NADPH + H+ (R03313, EC 1.2.1.41). Catalysed by glutamate-5-semialdehyde dehydrogenase: proA (LMM7_1342).
(3) L-Glutamate 5-semialdehyde <=> (S)-1-Pyrroline-5-carboxylate. L-Glutamate 5-semialdehyde <=> (S)-1-Pyrroline-5-carboxylate + H2O (R03314). Non-enzymatic.
(4) (S)-1-Pyrroline-5-carboxylate <=> L-Proline. L-Proline + NADP+ <=> (S)-1-Pyrroline-5-carboxylate + NADPH + H+ (R01251, EC 1.5.1.2). Catalysed by pyrroline-5-carboxylate reductase: proC (LMM7_0422), proC (LMM7_1473).

## Further reactions
- (S)-1-Pyrroline-5-carboxylate <=> L-Proline. L-Proline + NAD+ <=> (S)-1-Pyrroline-5-carboxylate + NADH + H+ (R01248, EC 1.5.1.2). Catalysed by pyrroline-5-carboxylate reductase: proC.
- 4-Guanidinobutanamide => 4-Guanidinobutanoate. 4-Guanidinobutanamide + H2O <=> 4-Guanidinobutanoate + Ammonia (R03180, EC 3.5.1.4). Catalysed by amidase: LMM7_2715.
- Putrescine => N-Acetylputrescine. Acetyl-CoA + Putrescine <=> CoA + N-Acetylputrescine (R01154, EC 2.3.1.57). Catalysed by diamine N-acetyltransferase: speG (LMM7_0009), LMM7_2444.
- Creatinine <=> Creatine. Creatinine + H2O <=> Creatine (R01884, EC 3.5.2.10). Catalysed by creatinine amidohydrolase: LMM7_2759.
- L-1-Pyrroline-3-hydroxy-5-carboxylate => Hydroxyproline. Hydroxyproline + NAD+ <=> L-1-Pyrroline-3-hydroxy-5-carboxylate + NADH + H+ (R03291, EC 1.5.1.2). Catalysed by pyrroline-5-carboxylate reductase: proC.
- L-1-Pyrroline-3-hydroxy-5-carboxylate => Hydroxyproline. Hydroxyproline + NADP+ <=> L-1-Pyrroline-3-hydroxy-5-carboxylate + NADPH + H+ (R03293, EC 1.5.1.2). Catalysed by pyrroline-5-carboxylate reductase: proC.
- L-erythro-4-Hydroxyglutamate => (4R)-4-Hydroxy-2-oxoglutarate. L-erythro-4-Hydroxyglutamate + 2-Oxoglutarate <=> (4R)-4-Hydroxy-2-oxoglutarate + L-Glutamate (R05052, EC 2.6.1.1). Catalysed by aspartate aminotransferase: aspB (LMM7_1990).
- L-erythro-4-Hydroxyglutamate => (4R)-4-Hydroxy-2-oxoglutarate. D-Aspartate + (4R)-4-Hydroxy-2-oxoglutarate <=> Oxaloacetate + L-erythro-4-Hydroxyglutamate (R05053, EC 2.6.1.21). Catalysed by D-alanine transaminase: daaA (LMM7_1711).

## Modules complete in this genome
- Proline biosynthesis, glutamate => proline (M00015)
